Purine metabolism in Homo sapiens
Subsystem of blankName (saracardoso/Metabolic_Models), a genome-scale metabolic model of Homo sapiens. It holds 104 reactions and 138 genes.

1. MAR03998, EC 3.6.1.5, 3.6.1.6
   ADP + H2O → AMP + H+ + Pi  (cytosol)
   Genes: ENTPD2 or ENTPD1 or ENTPD3 or CANT1 or ENTPD5 or ENTPD8 or ENTPD4 or ENTPD6
   Evidence: PMID 11278936
   Rhea 61437, 61436; KEGG R00122; MetaNetX MNXR96129 Closed in the default model.

2. MAR04000, EC 4.6.1.1, 4.6.1.2
   ATP → cAMP + PPi  (cytosol)
   Genes: (GUCY1B1 and GUCY1A1) or GUCY2C or ADCY2 or GUCY2F or ADCY7 or ADCY4 or GUCY2D or ADCY3 or ADCY10 or GUCY1A2 or ADCY8 or NPR2 or ADCY9 or ADCY1 or NPR1 or ADCY5 or ADCY6
   Evidence: PMID 10966920, 15659711
   KEGG R00089; MetaNetX MNXR95444

3. MAR04014, EC 3.1.4.17
   cAMP + H2O → AMP + H+  (cytosol)
   Genes: PDE4A or PDE8A or PDE6C or PDE4C or PDE10A or PDE8B or PDE4D or PDE1A or PDE1B or PDE11A or PDE6A or PDE6B or IL18BP or PDE5A or PDE6H or PDE3B or PDE1C or PDE6D or PDE9A or PDE7B or PDE3A or PDE4B or PDE6G or PDE2A or PDE7A
   Evidence: PMID 10441464, 11368177, 14604994, 17324123, 3007144
   KEGG R00191; MetaNetX MNXR95886 Closed in the default model.

4. MAR04002, EC 2.7.4.3
   2 ADP → AMP + ATP  (cytosol)
   Genes: AK2 or AK6 or AK1 or AK7 or AK3 or AK5 or AK9 or AK4 or AK8 or TAF9
   Evidence: PMID 16798851, 1969292, 211388, 6182143, 6244157
   Rhea 12976, 12973; KEGG R00127; MetaNetX MNXR95450 Closed in the default model.

5. MAR04004, EC 2.7.4.3
   2 ADP → AMP + ATP  (mitochondria)
   Genes: AK2 or AK6 or AK1 or AK7 or AK3 or AK5 or AK9 or AK4 or AK8 or TAF9
   Evidence: PMID 16798851, 1969292, 211388, 6182143, 6244157
   Rhea 12976, 12973; KEGG R00127; MetaNetX MNXR95450 Closed in the default model.

6. MAR04010, EC 3.1.3.5
   AMP + H2O → adenosine + Pi  (cytosol)
   Genes: ACP3 or NT5C2 or NT5C1A or NT5C3A or NT5C or NT5E or NT5C3B or RBAK or NT5C1B or NT5M or NT5C1B-RDH14
   Evidence: PMID 1550832
   Rhea 29376, 29375; KEGG R00183; MetaNetX MNXR102037 Closed in the default model.

7. MAR04012, EC 2.7.1.20, 2.7.1.74
   adenosine + ATP → ADP + AMP + H+  (cytosol)
   Genes: ADK or DCK
   Evidence: PMID 132087, 3030413, 6315069
   Rhea 20825, 20824; KEGG R00185; MetaNetX MNXR95456 Closed in the default model.

8. MAR04481, EC 3.5.4.4
   adenosine + H2O → inosine + NH3  (cytosol)
   Genes: ADA2 or ADA
   Evidence: PMID 15016824
   KEGG R01560; MetaNetX MNXR95432 Closed in the default model.

9. MAR04574, EC 2.4.2.1
   inosine + Pi ⇌ hypoxanthine + ribose-1-phosphate  (cytosol)
   Genes: PNP
   Evidence: PMID 2301, 37803
   KEGG R01863; MetaNetX MNXR103347

10. MAR04418, EC 2.4.2.8
   IMP + PPi ⇌ hypoxanthine + PRPP  (cytosol)
   Genes: HPRT1
   Evidence: PMID 16861950
   KEGG R01132; MetaNetX MNXR100752

11. MAR04519, EC 1.17.1.4
   H2O + hypoxanthine + NAD+ → H+ + NADH + xanthine  (cytosol)
   Genes: XDH
   Evidence: PMID 2713424, 8248161
   Rhea 24671, 24670; KEGG R01768; MetaNetX MNXR100747 Closed in the default model.

12. MAR04646, EC 1.17.1.4
   H2O + NAD+ + xanthine → H+ + NADH + urate  (cytosol)
   Genes: XDH
   Evidence: PMID 11246119, 12632927
   Rhea 16670, 16669; KEGG R02103; MetaNetX MNXR105225

13. MAR06602, EC 1.11.1.7
   H2O2 + urate → alloxan + 2 H+ + urea  (cytosol)
   Genes: PRDX6 or EPX or PXDN or PXDNL or LPO
   Evidence: PMID 10600166
   MetaNetX MNXR103755 Closed in the default model.

14. MAR06605
   H2O + urate radical ⇌ hydroxide + urate  (cytosol)
   Evidence: PMID 8325534

15. MAR06606
   ascorbate + urate radical ⇌ monodehydroascorbate + urate  (cytosol)
   Evidence: PMID 8325534

16. MAR06611, EC 1.7.3.3
   H2O + O2 + urate ⇌ 5-hydroxyisourate + H2O2  (cytosol)
   Rhea 21371, 21368; KEGG R02106; MetaNetX MNXR105144

17. MAR06610
   5-hydroxyisourate + H2O → allantoin + CO2  (cytosol)
   Evidence: PMID 8248161, 11342423

18. RE2591C, EC 2.5.1.18
   urate → H+ + urate radical  (cytosol)
   Evidence: PMID 8325534 Closed in the default model.

19. MAR06607
   H2O + urate radical → hydroxyl radical + urate  (cytosol) Closed in the default model.

20. MAR04649, EC 1.17.3.2
   H2O + O2 + xanthine → H2O2 + urate  (cytosol)
   Genes: XDH
   Evidence: PMID 16087479, 1643670, 16756494, 18600557, 8343533
   Rhea 21133, 21132; KEGG R02107; MetaNetX MNXR105228 Closed in the default model.

21. MAR04663, EC 2.4.2.1
   Pi + xanthosine ⇌ ribose-1-phosphate + xanthine  (cytosol)
   Genes: PNP
   Evidence: PMID 2301, 37803
   KEGG R02297; MetaNetX MNXR103349

22. MAR04651, EC 2.4.2.15, 2.4.2.1
   guanosine + Pi ⇌ guanine + ribose-1-phosphate  (cytosol)
   Genes: PNP
   Evidence: PMID 2301, 37803
   KEGG R02147; MetaNetX MNXR103345

23. MAR04452, EC 2.4.2.8
   GMP + PPi ⇌ guanine + PRPP  (cytosol)
   Genes: HPRT1
   Evidence: PMID 15178494, 17081813, 7402756
   KEGG R01229; MetaNetX MNXR100409

24. MAR04518, EC 3.5.4.3
   guanine + H2O → NH3 + xanthine  (cytosol)
   Genes: GDA
   Evidence: PMID 10348987, 14342518, 16742482, 4821397, 4822729, 950009
   KEGG R01676; MetaNetX MNXR100464 Closed in the default model.

25. MAR04664, EC 2.4.2.22
   PRPP + xanthine → PPi + xanthosine-5-phosphate  (cytosol)
   Genes: HPRT1
   KEGG R02142

26. MAR04046, EC 6.3.5.2
   ATP + glutamine + H2O + xanthosine-5-phosphate → AMP + glutamate + GMP + 2 H+ + PPi  (cytosol)
   Genes: GMPS
   Evidence: PMID 3436958, 6260205, 8089153
   Rhea 11681, 11680; KEGG R01231; MetaNetX MNXR100384

27. MAR04020, EC 2.7.4.8
   ADP + GDP ⇌ ATP + GMP  (cytosol)
   Genes: GUK1
   Evidence: PMID 8663313
   Rhea 20783, 20780; KEGG R00332; MetaNetX MNXR100144

28. MAR04419, EC 1.7.1.7
   GMP + H+ + NADPH → IMP + NADP+ + NH3  (cytosol)
   Genes: GMPR2 or GMPR
   Evidence: PMID 12009299, 12669231
   KEGG R01134; MetaNetX MNXR100382 Closed in the default model.

29. MAR04038, EC 3.5.4.10
   FAICAR ⇌ H2O + IMP  (cytosol)
   Genes: ATIC
   Evidence: PMID 8567683, 9332377
   KEGG R01127; MetaNetX MNXR100783

30. MAR04040, EC 1.1.1.205
   H2O + IMP + NAD+ → H+ + NADH + xanthosine-5-phosphate  (cytosol)
   Genes: IMPDH1 or IMPDH2
   Evidence: PMID 4371273
   KEGG R01130; MetaNetX MNXR100830

31. MAR04453, EC 6.3.4.1
   ATP + NH3 + xanthosine-5-phosphate → AMP + GMP + H+ + PPi  (cytosol)
   Genes: GMPS
   Evidence: PMID 6260205, 6698284, 7559506, 7706277, 8089153
   KEGG R01230; MetaNetX MNXR100383

32. MAR04449, EC 3.1.3.5
   GMP + H2O → guanosine + Pi  (cytosol)
   Genes: ACP3 or NT5C2 or NT5C1A or NT5C3A or NT5C or NT5E or NT5C3B or RBAK or NT5C1B or NT5M or NT5C1B-RDH14
   Evidence: PMID 10899995
   Rhea 27715, 27714; KEGG R01227; MetaNetX MNXR100381 Closed in the default model.

33. MAR04705, EC 3.1.3.5
   H2O + xanthosine-5-phosphate → Pi + xanthosine  (cytosol)
   Genes: ACP3 or NT5C2 or NT5C1A or NT5C3A or NT5C or NT5E or NT5C3B or RBAK or NT5C1B or NT5M or NT5C1B-RDH14
   Evidence: PMID 11690631, 17405878, 6284244, 7999131
   KEGG R02719; MetaNetX MNXR102029

34. MAR04042, EC 6.3.4.4
   aspartate + GTP + IMP → adenylosuccinate + GDP + 2 H+ + Pi  (cytosol)
   Genes: ADSS2 or ADSS1
   Evidence: PMID 1592113
   KEGG R01135; MetaNetX MNXR95495

35. MAR04412, EC 4.3.2.2
   AMP + fumarate ⇌ adenylosuccinate  (cytosol)
   Genes: TNRC6B or ADSL
   Evidence: PMID 1872474
   KEGG R01083; MetaNetX MNXR95493

36. MAR04417, EC 3.1.3.5
   H2O + IMP → inosine + Pi  (cytosol)
   Genes: ACP3 or NT5C2 or NT5C1A or NT5C3A or NT5C or NT5E or NT5C3B or RBAK or NT5C1B or NT5M or NT5C1B-RDH14
   Evidence: PMID 11690631, 7999131
   Rhea 27719, 27718; KEGG R01126; MetaNetX MNXR102030 Closed in the default model.

37. Insosine Kinase
   ATP + inosine → ADP + H+ + IMP  (cytosol)
   Rhea 21141, 21140; MetaNetX MNXR100845 Closed in the default model.

38. MAR04603, EC 2.4.2.1, 2.4.2.4
   2-deoxy-D-ribose-1-phosphate + guanine ⇌ deoxyguanosine + Pi  (cytosol)
   Genes: TYMP or PNP
   Evidence: PMID 2301, 37803
   KEGG R01969; MetaNetX MNXR103346

39. MAR04600, EC 2.7.1.113
   ATP + deoxyguanosine → ADP + dGMP + H+  (cytosol)
   Genes: DGUOK
   Evidence: PMID 15748706
   KEGG R01967; MetaNetX MNXR97323

40. MAR04602, EC 3.1.3.5
   dGMP + H2O → deoxyguanosine + Pi  (cytosol)
   Genes: ACP3 or NT5C2 or NT5C1A or NT5C3A or NT5C or NT5E or NT5C3B or RBAK or NT5C1B or NT5M or NT5C1B-RDH14
   Evidence: PMID 11690631, 17405878, 6284244, 7999131
   KEGG R01968; MetaNetX MNXR102038 Closed in the default model.

41. MAR05353, EC 2.7.4.8
   ADP + dGDP ⇌ ATP + dGMP  (cytosol)
   Genes: GUK1
   Evidence: PMID 164875, 211390, 3024975, 4307347, 5552394
   Rhea 12700, 12697; KEGG R02090; MetaNetX MNXR97320

42. MAR04085, EC 2.4.2.7
   AMP + PPi ⇌ adenine + PRPP  (cytosol)
   Genes: APRT
   Evidence: PMID 6778226, 692402
   Rhea 16612, 16609; KEGG R00190; MetaNetX MNXR95482

43. MAR04695, EC 2.4.2.1, 2.4.2.4
   2-deoxy-D-ribose-1-phosphate + adenine ⇌ deoxyadenosine + Pi  (cytosol)
   Genes: TYMP or PNP
   Evidence: PMID 2301, 37803
   KEGG R02557; MetaNetX MNXR103344

44. MAR04694, EC 3.5.4.4
   deoxyadenosine + H2O → deoxyinosine + NH3  (cytosol)
   Genes: ADA2 or ADA
   Evidence: PMID 12381379, 4625871, 9388
   KEGG R02556; MetaNetX MNXR97076

45. MAR04709, EC 2.4.2.1, 2.4.2.4
   2-deoxy-D-ribose-1-phosphate + hypoxanthine ⇌ deoxyinosine + Pi  (cytosol)
   Genes: TYMP or PNP
   Evidence: PMID 2301, 37803
   KEGG R02748; MetaNetX MNXR103348

46. MAR09797
   adenine + H2O → hypoxanthine + NH3  (cytosol)
   KEGG R01244 Closed in the default model.

47. MAR04520, EC 1.17.3.2
   H2O + hypoxanthine + O2 → H2O2 + xanthine  (cytosol)
   Genes: XDH
   Evidence: PMID 11993848, 1643670, 3010873, 8343533
   KEGG R01769; MetaNetX MNXR105229

48. MAR04406, EC 2.4.2.14
   glutamine + H2O + PRPP → 5-phosphoribosylamine + glutamate + PPi  (cytosol)
   Genes: PPAT
   Evidence: PMID 447621, 8380692
   Rhea 14907, 14905; KEGG R01072; MetaNetX MNXR100287

49. MAR04799, EC 6.3.4.13
   5-phosphoribosylamine + ATP + glycine → ADP + GAR + H+ + Pi  (cytosol)
   Genes: GART
   Evidence: PMID 8299947
   KEGG R04144; MetaNetX MNXR103139

50. Adenosine Kinase
   adenosine + GTP → AMP + GDP + H+  (cytosol)
   Evidence: PMID 16816105, 17403938
   Rhea 52533, 52532; MetaNetX MNXR95457 Closed in the default model.

51. Adenosine Kinase
   adenosine + dGTP → AMP + dGDP + H+  (cytosol)
   Evidence: PMID 16816105, 17403938
   Rhea 52537, 52536; MetaNetX MNXR95458 Closed in the default model.

52. MAR04573, EC 2.7.1.40
   dGDP + H+ + PEP → dGTP + pyruvate  (cytosol)
   Genes: PKM or PKLR
   Evidence: PMID 1009117, 7154942
   Rhea 30793, 30791; KEGG R01858; MetaNetX MNXR95613 Closed in the default model.

53. MAR04570, EC 2.7.4.6
   ADP + dGTP → ATP + dGDP  (cytosol)
   Genes: NME1-NME2 or NME3 or NME4 or NME5 or NME7 or NME6 or NME1 or NME2
   Evidence: PMID 11768308, 2546816, 2832402
   Rhea 27693, 27690; KEGG R01857; MetaNetX MNXR96118 Closed in the default model.

54. MAR04081, EC 3.1.3.5
   AMP + H2O → adenosine + Pi  (extracellular)
   Genes: ACP3 or NT5C2 or NT5C1A or NT5C3A or NT5C or NT5E or NT5C3B or RBAK or NT5C1B or NT5M or NT5C1B-RDH14
   Evidence: PMID 1550832
   Rhea 29376, 29375; KEGG R00183; MetaNetX MNXR102037 Closed in the default model.

55. MAR04482, EC 3.5.4.4
   adenosine + H2O → inosine + NH3  (extracellular)
   Genes: ADA2 or ADA
   Evidence: PMID 15016824
   KEGG R01560; MetaNetX MNXR95432 Closed in the default model.

56. MAR04082, EC 3.1.3.5
   AMP + H2O → adenosine + Pi  (mitochondria)
   Genes: ACP3 or NT5C2 or NT5C1A or NT5C3A or NT5C or NT5E or NT5C3B or RBAK or NT5C1B or NT5M or NT5C1B-RDH14
   Evidence: PMID 1550832
   Rhea 29376, 29375; KEGG R00183; MetaNetX MNXR102037 Closed in the default model.

57. MAR04022, EC 4.6.1.1, 4.6.1.2
   GTP → cGMP + PPi  (cytosol)
   Genes: (GUCY1B1 and GUCY1A1) or GUCY2C or ADCY2 or GUCY2F or ADCY7 or ADCY4 or GUCY2D or ADCY3 or ADCY10 or GUCY1A2 or ADCY8 or NPR2 or ADCY9 or ADCY1 or NPR1 or ADCY5 or ADCY6
   Evidence: PMID 11952099
   KEGG R00434; MetaNetX MNXR100463

58. MAR04048, EC 3.1.4.17, 3.1.4.35
   cGMP + H2O → GMP + H+  (cytosol)
   Genes: PDE4A or PDE8A or PDE6C or PDE4C or PDE10A or PDE8B or PDE4D or PDE1A or PDE1B or PDE11A or PDE6A or PDE6B or IL18BP or PDE5A or PDE6H or PDE3B or PDE1C or PDE6D or PDE9A or PDE7B or PDE3A or PDE4B or PDE6G or PDE2A or PDE7A
   Evidence: PMID 14604994
   KEGG R01234; MetaNetX MNXR100078 Closed in the default model.

59. MAR04080, EC 3.5.4.17, 3.5.4.6
   AMP + H2O → IMP + NH3  (cytosol)
   Genes: AMPD2 or AMPD1 or AMPD3
   Evidence: PMID 12482028, 7034783
   KEGG R00181; MetaNetX MNXR95824 Closed in the default model.

60. MAR04086, EC 2.4.2.7
   AMP + PPi ⇌ adenine + PRPP  (extracellular)
   Genes: APRT
   Evidence: PMID 6778226, 692402
   Rhea 16612, 16609; KEGG R00190; MetaNetX MNXR95482

61. MAR04134, EC 3.6.1.5, 3.6.1.6, 3.6.1.42
   GDP + H2O → GMP + H+ + Pi  (extracellular)
   Genes: ENTPD2 or ENTPD1 or ENTPD3 or CANT1 or ENTPD5 or ENTPD8 or ENTPD4 or ENTPD6
   Evidence: PMID 8529670
   Rhea 22157, 22156; KEGG R00328; MetaNetX MNXR101928

62. MAR04450, EC 3.1.3.5
   GMP + H2O → guanosine + Pi  (extracellular)
   Genes: ACP3 or NT5C2 or NT5C1A or NT5C3A or NT5C or NT5E or NT5C3B or RBAK or NT5C1B or NT5M or NT5C1B-RDH14
   Evidence: PMID 10899995
   Rhea 27715, 27714; KEGG R01227; MetaNetX MNXR100381

63. MAR04135, EC 2.7.4.8
   ADP + GDP ⇌ ATP + GMP  (mitochondria)
   Genes: GUK1
   Evidence: PMID 8663313
   Rhea 20783, 20780; KEGG R00332; MetaNetX MNXR100144

64. MAR04451, EC 2.7.1.73
   ADP + GMP + H+ → ATP + guanosine  (mitochondria)
   Rhea 27712, 27710; KEGG R01228; MetaNetX MNXR100432

65. MAR04168, EC 3.6.1.19, 3.6.1.8
   GTP + H2O → GMP + H+ + PPi  (cytosol)
   Genes: ITPA
   Evidence: PMID 11278832, 4310599
   Rhea 29392, 29391; KEGG R00426; MetaNetX MNXR102052 Closed in the default model.

66. MAR04171, EC 2.7.1.40
   GDP + H+ + PEP → GTP + pyruvate  (cytosol)
   Genes: PKM or PKLR
   Evidence: PMID 1009117, 7154942
   Rhea 30297, 30295; KEGG R00430; MetaNetX MNXR100460 Closed in the default model.

67. MAR04290, EC 3.6.1.5
   H2O + ITP → H+ + IDP + Pi  (extracellular)
   Genes: ENTPD1 or ENTPD3 or ENTPD8
   Evidence: PMID 15652174, 16752921, 17095758
   Rhea 28331, 28330; KEGG R00719; MetaNetX MNXR100892 Closed in the default model.

68. MAR04486, EC 2.7.1.1
   glucose + ITP → glucose-6-phosphate + H+ + IDP  (cytosol)
   Genes: HKDC1 or HK1 or HK2 or HK3
   Evidence: PMID 16906315, 7061426, 7150652, 8717435
   KEGG R00725; MetaNetX MNXR105324 Closed in the default model.

69. MAR04488, EC 2.7.1.1
   fructose + ITP → fructose-6-phosphate + H+ + IDP  (cytosol)
   Genes: HKDC1 or HK1 or HK2 or HK3
   Evidence: PMID 16906315, 7061426, 7150652, 8717435
   KEGG R00876; MetaNetX MNXR105326 Closed in the default model.

70. MAR04492, EC 2.7.1.1
   ITP + mannose → H+ + IDP + mannose-6-phosphate  (cytosol)
   Genes: HKDC1 or HK1 or HK2 or HK3
   Evidence: PMID 16906315, 7061426, 7150652, 8717435
   KEGG R01327; MetaNetX MNXR105328 Closed in the default model.

71. MAR04495, EC 2.7.1.1
   glucosamine + ITP → glucosamine-6-phosphate + H+ + IDP  (cytosol)
   Genes: HKDC1 or HK1 or HK2 or HK3
   Evidence: PMID 16906315, 7061426, 7150652, 8717435
   KEGG R01964; MetaNetX MNXR105330 Closed in the default model.

72. MAR04611, EC 1.17.4.1
   ATP + thioredoxin → dATP + H2O + oxidized thioredoxin  (cytosol)
   Genes: (RRM2B and TXN2 and RRM1 and RRM2) or (RRM2B and TXN and RRM1 and RRM2)
   Evidence: PMID 6121703, 8074691
   KEGG R02014; MetaNetX MNXR104060, MNXR104070

73. MAR04487, EC 2.7.1.1
   dATP + glucose → dADP + glucose-6-phosphate + H+  (cytosol)
   Genes: HKDC1 or HK1 or HK2 or HK3
   Evidence: PMID 16906315, 7061426, 7150652, 8717435
   KEGG R01139; MetaNetX MNXR105325 Closed in the default model.

74. MAR04421, EC 2.7.1.40
   dADP + H+ + PEP → dATP + pyruvate  (cytosol)
   Genes: PKM or PKLR
   Evidence: PMID 1009117, 7154942
   Rhea 30729, 30727; KEGG R01138; MetaNetX MNXR97145 Closed in the default model.

75. MAR04489, EC 2.7.1.1
   dATP + fructose → dADP + fructose-6-phosphate + H+  (cytosol)
   Genes: HKDC1 or HK1 or HK2 or HK3
   Evidence: PMID 16906315, 7061426, 7150652, 8717435
   KEGG R01140; MetaNetX MNXR105327 Closed in the default model.

76. MAR04480, EC 2.7.4.11, 2.7.4.3
   ADP + dADP ⇌ ATP + dAMP  (cytosol)
   Genes: AK2 or ACADVL or AK6 or ACOX3 or AK1 or ACADM or AK7 or AK3 or ACAD8 or AK5 or AK9 or AK4 or AK8 or ACAD9
   Evidence: PMID 11768308
   Rhea 23103, 23100; KEGG R01547; MetaNetX MNXR96117

77. MAR04632, EC 3.1.3.5
   dAMP + H2O → deoxyadenosine + Pi  (cytosol)
   Genes: ACP3 or NT5C2 or NT5C1A or NT5C3A or NT5C or NT5E or NT5C3B or RBAK or NT5C1B or NT5M or NT5C1B-RDH14
   Evidence: PMID 11690631, 17405878, 6284244, 7999131
   KEGG R02088; MetaNetX MNXR102036 Closed in the default model.

78. MAR04493, EC 2.7.1.1
   dATP + mannose → dADP + H+ + mannose-6-phosphate  (cytosol)
   Genes: HKDC1 or HK1 or HK2 or HK3
   Evidence: PMID 16906315, 7061426, 7150652, 8717435
   KEGG R01330; MetaNetX MNXR105329 Closed in the default model.

79. MAR04496, EC 2.7.1.1
   dATP + glucosamine → dADP + glucosamine-6-phosphate + H+  (cytosol)
   Genes: HKDC1 or HK1 or HK2 or HK3
   Evidence: PMID 16906315, 7061426, 7150652, 8717435
   KEGG R01965; MetaNetX MNXR105331

80. MAR04044, EC 2.7.4.6
   ADP + dATP → ATP + dADP  (cytosol)
   Genes: NME1-NME2 or NME3 or NME4 or NME5 or NME7 or NME6 or NME1 or NME2
   Evidence: PMID 11768308
   Rhea 27677, 27674; KEGG R01137; MetaNetX MNXR101940 Closed in the default model.

81. MAR04612, EC 1.17.4.1
   ADP + thioredoxin → dADP + H2O + oxidized thioredoxin  (cytosol)
   Genes: (RRM2B and TXN2 and RRM1 and RRM2) or (RRM2B and TXN and RRM1 and RRM2)
   Evidence: PMID 6121703, 8074691
   KEGG R02017; MetaNetX MNXR104060

82. MAR04614, EC 1.17.4.1
   GTP + thioredoxin → dGTP + H2O + oxidized thioredoxin  (cytosol)
   Genes: (RRM2B and TXN2 and RRM1 and RRM2) or (RRM2B and TXN and RRM1 and RRM2)
   Evidence: PMID 6121703, 8074691
   KEGG R02020; MetaNetX MNXR104060, MNXR104073

83. MAR04615, EC 1.17.4.1
   GDP + thioredoxin → dGDP + H2O + oxidized thioredoxin  (cytosol)
   Genes: (RRM2B and TXN2 and RRM1 and RRM2) or (RRM2B and TXN and RRM1 and RRM2)
   Evidence: PMID 6121703, 8074691
   KEGG R02019; MetaNetX MNXR104060, MNXR104062

84. MAR04617, EC 1.17.4.1
   CTP + thioredoxin → dCTP + H2O + oxidized thioredoxin  (cytosol)
   Genes: (RRM2B and TXN2 and RRM1 and RRM2) or (RRM2B and TXN and RRM1 and RRM2)
   Evidence: PMID 6121703, 8074691
   KEGG R02022; MetaNetX MNXR104060, MNXR104076

85. MAR04618, EC 1.17.4.1
   thioredoxin + UTP → dUTP + H2O + oxidized thioredoxin  (cytosol)
   Genes: (RRM2B and TXN2 and RRM1 and RRM2) or (RRM2B and TXN and RRM1 and RRM2)
   Evidence: PMID 6121703, 8074691
   KEGG R02023; MetaNetX MNXR104060, MNXR104079

86. MAR04619, EC 1.17.4.1
   CDP + thioredoxin → dCDP + H2O + oxidized thioredoxin  (cytosol)
   Genes: (RRM2B and TXN2 and RRM1 and RRM2) or (RRM2B and TXN and RRM1 and RRM2)
   Evidence: PMID 6121703, 8074691
   KEGG R02024; MetaNetX MNXR104060, MNXR104064

87. MAR04621, EC 1.17.4.1
   thioredoxin + UDP → dUDP + H2O + oxidized thioredoxin  (cytosol)
   Genes: (RRM2B and TXN2 and RRM1 and RRM2) or (RRM2B and TXN and RRM1 and RRM2)
   Evidence: PMID 6121703, 8074691
   KEGG R02018; MetaNetX MNXR104060, MNXR104066

88. MAR04804, EC 4.1.1.21
   5-phosphoribosyl-4-carboxy-5-aminoimidazole + H+ ⇌ AIR + CO2  (cytosol)
   Genes: PAICS
   Evidence: PMID 4772278
   KEGG R04209; MetaNetX MNXR108735, MNXR95646

89. MAR04808, EC 6.3.5.3
   ATP + glutamine + H2O + N-formyl-GAR → 5-phosphoribosylformylglycinamidine + ADP + glutamate + H+ + Pi  (cytosol)
   Genes: PFAS
   Evidence: PMID 6722784
   KEGG R04463; MetaNetX MNXR103165, MNXR108904

90. MAR04802, EC 6.3.3.1
   5-phosphoribosylformylglycinamidine + ATP → ADP + AIR + 2 H+ + Pi  (cytosol)
   Genes: GART
   Evidence: PMID 4084560
   KEGG R04208; MetaNetX MNXR103157, MNXR108734

91. MAR04810, EC 6.3.2.6
   5-phosphoribosyl-4-carboxy-5-aminoimidazole + aspartate + ATP → ADP + H+ + Pi + SAICAR  (cytosol)
   Genes: PAICS
   Evidence: PMID 17224163
   KEGG R04591; MetaNetX MNXR103158, MNXR108987

92. MAR04812, EC 4.3.2.2
   AICAR + fumarate ⇌ SAICAR  (cytosol)
   Genes: TNRC6B or ADSL
   Evidence: PMID 1872474
   KEGG R04559; MetaNetX MNXR108966, MNXR95494

93. MAR04814, EC 2.1.2.3
   10-formyl-THF + AICAR ⇌ FAICAR + THF  (cytosol)
   Genes: ATIC
   Evidence: PMID 11381136
   KEGG R04560; MetaNetX MNXR95639

94. MAR05301, EC 2.7.1.48
   GTP + uridine → GDP + H+ + UMP  (cytosol)
   Genes: UCK1 or UCK2 or UCKL1
   Rhea 27651, 27650; KEGG R00968; MetaNetX MNXR105163 Closed in the default model.

95. MAR06603, EC 1.11.1.7
   H2O2 + urate ⇌ alloxan + 2 H+ + urea  (extracellular)
   Genes: PRDX6 or EPX or PXDN or PXDNL or LPO
   Evidence: PMID 10600166
   MetaNetX MNXR103755

96. MAR07144, EC 3.6.1.13, 3.6.1.53
   ADP-ribose + H2O → AMP + 2 H+ + ribose-5-phosphate  (cytosol)
   Genes: TRPM2 or NUDT5 or ADPRM or NUDT9
   KEGG R01054; MetaNetX MNXR106807, MNXR95480 Closed in the default model.

97. MAR08755, EC 1.17.3.2
   H2O + hypoxanthine + O2 → H2O2 + xanthine  (peroxisome)
   Genes: XDH
   KEGG R01769; MetaNetX MNXR105229 Closed in the default model.

98. MAR04648, EC 1.17.1.4
   H2O + NAD+ + xanthine → H+ + NADH + urate  (peroxisome)
   Genes: XDH
   Evidence: PMID 11246119, 12632927
   Rhea 16670, 16669; KEGG R02103; MetaNetX MNXR105225 Closed in the default model.

99. MAR04650, EC 1.17.3.2
   H2O + O2 + xanthine → H2O2 + urate  (peroxisome)
   Genes: XDH
   Evidence: PMID 16087479, 1643670, 16756494, 18600557, 8343533
   Rhea 21133, 21132; KEGG R02107; MetaNetX MNXR105228 Closed in the default model.

100. MAR04016, EC 2.7.4.6
   ADP + GTP → ATP + GDP  (cytosol)
   Genes: NME1-NME2 or NME3 or NME4 or NME5 or NME7 or NME6 or NME1 or NME2
   Evidence: PMID 11768308
   Rhea 27689, 27686; KEGG R00330; MetaNetX MNXR96119 Closed in the default model.

101. MAR04018, EC 2.7.4.6
   ADP + GTP → ATP + GDP  (mitochondria)
   Genes: NME1-NME2 or NME3 or NME4 or NME5 or NME7 or NME6 or NME1 or NME2
   Evidence: PMID 11768308
   Rhea 27689, 27686; KEGG R00330; MetaNetX MNXR96119 Closed in the default model.

102. MAR04291, EC 2.7.4.6
   ADP + ITP → ATP + IDP  (cytosol)
   Genes: NME1-NME2 or NME3 or NME4 or NME5 or NME7 or NME6 or NME1 or NME2
   Evidence: PMID 11768308
   Rhea 30350, 30347; KEGG R00722; MetaNetX MNXR101941 Closed in the default model.

103. MAR04420, EC 2.7.4.6
   ADP + dATP → ATP + dADP  (mitochondria)
   Genes: NME1-NME2 or NME3 or NME4 or NME5 or NME7 or NME6 or NME1 or NME2
   Evidence: PMID 11768308
   Rhea 27676, 27674; KEGG R01137; MetaNetX MNXR101940 Closed in the default model.

104. MAR04572, EC 2.7.4.6
   ADP + dGTP → ATP + dGDP  (mitochondria)
   Genes: NME1-NME2 or NME3 or NME4 or NME5 or NME7 or NME6 or NME1 or NME2
   Evidence: PMID 11768308, 2546816, 2832402
   Rhea 27692, 27690; KEGG R01857; MetaNetX MNXR96118 Closed in the default model.